Lysine biosynthesis in an organism or community that the file does not name
Subsystem of SRR9222249.asm1 (Gibbons-Lab/2021_microbiome_course_data), a genome-scale metabolic model of an organism or community that the file does not name. It holds 7 reactions and 4 genes.
The model file names no subsystems; reactions are grouped by the subsystem or pathway that their identifiers have in BiGG, VMH, KEGG or MetaCyc, so a group may be only a fragment of its pathway.

reaction | equation | compartment | EC | gene rule | PMID
Dihydrodipicolinate reductase (NADH) reversible | 2,3-Dihydrodipicolinate + H+ + NADH => NAD+ + 2,3,4,5-Tetrahydrodipicolinate | cytosol | 1.3.1.26 | k141_51_10 | -
L-2,3,4,5-tetrahydrodipicolinate N2-acetyltransferase | Acetyl-CoA + H2O + 2,3,4,5-Tetrahydrodipicolinate <=> CoA + N-Acetyl-L-2-amino-6-oxopimelate | cytosol | 2.3.1.-, 2.3.1.89 | k141_37_110 | -
E N-acetyl-L,L-diaminopimelate aminotransferase | L-Glutamate + N-Acetyl-L-2-amino-6-oxopimelate <=> 2-Oxoglutarate + N6-Acetyl-LL-2,6-diaminoheptanedioate | cytosol | 2.6.1.- | k141_67_53 | -
AACT | Acetyl-CoA + 2-Oxoglutarate + H2O + 2 H+ <=> CoA + 2 Hydroxybutane 1 2 4 tricarboxylate C7H7O7 | cytosol | - | k141_22_79 | -
HCITI | 2 Hydroxybutane 1 2 4 tricarboxylate C7H7O7 <=> Homoisocitrate C7H7O7 | cytosol | - | - | -
HICITD | Homoisocitrate C7H7O7 + NAD+ <=> 2 Oxoadipate + CO2 + 3 H+ + NADH | cytosol | - | k141_22_79 | -
N-acetyl-L,L-diaminopimelate deacetylase | H2O + N6-Acetyl-LL-2,6-diaminoheptanedioate <=> LL-2,6-Diaminoheptanedioate + Acetate | cytosol | 3.5.1.47 | - | -

Genes: k141_22_79, k141_67_53, k141_51_10, k141_37_110